Galactose metabolism in Serratia liquefaciens ATCC 27592
Subsystem of AGORA2 Serratia liquefaciens ATCC 27592, a genome-scale metabolic model of Serratia liquefaciens ATCC 27592, version 2.01. It holds 11 reactions and 21 genes.

1. galactose-6-phosphate isomerase (GAL6PI), EC 5.3.1.26
   6-Phospho-D-galactose <-> D-Tagatose 6-phosphate  (cytosol)
   Genes: g.210587.CDS.2463
   MetaNetX MNXR55526

2. galactonate dehydratase (GALCTND), EC 4.2.1.6
   D-Galactonate -> 2-Dehydro-3-deoxy-D-galactonate + Water  (cytosol)
   Genes: g.210587.CDS.462 or g.210587.CDS.462
   MetaNetX MNXR2500

3. 2-dehydro-3-deoxygalactonokinase (DDGALK), EC 2.7.1.58
   2-Dehydro-3-deoxy-D-galactonate + ATP -> 2-Dehydro-3-deoxy-D-galactonate 6-phosphate + ADP + proton  (cytosol)
   Genes: g.210587.CDS.501 or g.210587.CDS.56
   MetaNetX MNXR33792

4. 2-dehydro-3-deoxy-6-phosphogalactonate aldolase (DDPGALA), EC 4.1.2.21
   2-Dehydro-3-deoxy-D-galactonate 6-phosphate <-> Glyceraldehyde 3-phosphate + Pyruvate  (cytosol)
   Genes: (g.210587.CDS.116 or g.210587.CDS.17) or g.210587.CDS.3893
   MetaNetX MNXR55208

5. Tagatose-bisphosphate aldolase (TGBPA), EC 4.1.2.40
   D-Tagatose 1,6-biphosphate <-> Dihydroxyacetone phosphate + Glyceraldehyde 3-phosphate  (cytosol)
   Genes: g.210587.CDS.2031 or g.210587.CDS.2395
   MetaNetX MNXR51075

6. b-galactosidase (LACZ), EC 3.2.1.23
   Water + Lactose -> D-Galactose + D-glucose  (cytosol)
   Genes: g.210587.CDS.3570 or g.210587.CDS.3570
   MetaNetX MNXR93705

7. Galactokinase (GALK), EC 2.7.1.6
   ATP + D-Galactose -> ADP + D-galactopyranose 1-phosphate + proton  (cytosol)
   Genes: g.210587.CDS.1313
   MetaNetX MNXR32659

8. Galactose-1-Phosphate Uridylyltransferase (GALT), EC 2.7.7.10, 2.7.7.64
   D-galactopyranose 1-phosphate + proton + UTP <-> Diphosphate + UDP-D-galactose(2-)  (cytosol)
   Genes: g.210587.CDS.1013
   Rhea 14212; KEGG R00502; MetaNetX MNXR100014

9. UDPglucose 4-Epimerase (UDPG4E), EC 5.1.3.2
   UDPglucose <-> UDP-D-galactose(2-)  (cytosol)
   Genes: g.210587.CDS.1828 or g.210587.CDS.2025 or g.210587.CDS.821 or g.210587.CDS.1815 or g.210587.CDS.1039 or g.210587.CDS.1804
   KEGG R00291; MetaNetX MNXR105057

10. UDPglucose-Hexose-1-Phosphate Uridylyltransferase (UGLT), EC 2.7.7.12
   D-galactopyranose 1-phosphate + UDPglucose <-> D-Glucose 1-phosphate + UDP-D-galactose(2-)  (cytosol)
   KEGG R00955; MetaNetX MNXR105090

11. UTP-Glucose-1-Phosphate Uridylyltransferase (GALU), EC 2.7.7.9
   D-Glucose 1-phosphate + proton + UTP <-> Diphosphate + UDPglucose  (cytosol)
   Genes: g.210587.CDS.1536 or g.210587.CDS.1925 or g.210587.CDS.1698
   MetaNetX MNXR69105

Genes: g.210587.CDS.501, g.210587.CDS.56, g.210587.CDS.116, g.210587.CDS.17, g.210587.CDS.3893, g.210587.CDS.2463, g.210587.CDS.462, g.210587.CDS.1313, g.210587.CDS.1013, g.210587.CDS.1536, g.210587.CDS.1925, g.210587.CDS.1698, g.210587.CDS.3570, g.210587.CDS.2031, g.210587.CDS.2395, g.210587.CDS.1828, g.210587.CDS.2025, g.210587.CDS.821, g.210587.CDS.1815, g.210587.CDS.1039, g.210587.CDS.1804